Fatty acid metabolism - Daphnia pulicaria
KEGG pathway dpz01212
Organism: Daphnia pulicaria (Eukaryotes > Animals > other Arthropods > Crustaceans)
Genes are placed on KEGG's reference pathway by orthology. The organism may not use every step.
Class: Pathway map

beta-Oxidation (module M00087, complete in this genome):
1. Palmitoyl-CoA => trans-Hexadec-2-enoyl-CoA. Palmitoyl-CoA + FAD <=> trans-Hexadec-2-enoyl-CoA + FADH2 (R01279, EC 1.3.3.6, 1.3.8.7, 1.3.8.8, 1.3.8.9). Catalysed by acyl-CoA oxidase: 124314030, 124343186, 124343187, ACOX1 (124343189); acyl-CoA dehydrogenase: 124325939, Mcad (124326213); long-chain-acyl-CoA dehydrogenase: 124321276, 124340281; very long chain acyl-CoA dehydrogenase: Acadvl (124336955).
2. trans-Hexadec-2-enoyl-CoA <=> (S)-3-Hydroxyhexadecanoyl-CoA. (S)-3-Hydroxyhexadecanoyl-CoA <=> trans-Hexadec-2-enoyl-CoA + H2O (R04738, EC 4.2.1.17). Catalysed by enoyl-CoA hydratase: 124326408; enoyl-CoA hydratase / long-chain 3-hydroxyacyl-CoA dehydrogenase: Mtpalpha (124338640).
3. (S)-3-Hydroxyhexadecanoyl-CoA <=> 3-Oxopalmitoyl-CoA. (S)-3-Hydroxyhexadecanoyl-CoA + NAD+ <=> 3-Oxopalmitoyl-CoA + NADH + H+ (R04737, EC 1.1.1.211, 1.1.1.35). Catalysed by 3-hydroxyacyl-CoA dehydrogenase: 124336826; enoyl-CoA hydratase / long-chain 3-hydroxyacyl-CoA dehydrogenase: Mtpalpha.
4. 3-Oxopalmitoyl-CoA <=> Tetradecanoyl-CoA + Acetyl-CoA. Tetradecanoyl-CoA + Acetyl-CoA <=> CoA + 3-Oxopalmitoyl-CoA (R03991, EC 2.3.1.16). Catalysed by acetyl-CoA acyltransferase 2: yip2 (124341736); acetyl-CoA acyltransferase: Mtpbeta (124314107).
5. Tetradecanoyl-CoA => trans-Tetradec-2-enoyl-CoA. Tetradecanoyl-CoA + FAD <=> trans-Tetradec-2-enoyl-CoA + FADH2 (R03990, EC 1.3.3.6, 1.3.8.7, 1.3.8.8, 1.3.8.9). Catalysed by acyl-CoA oxidase: 124314030, 124343186, 124343187, ACOX1; acyl-CoA dehydrogenase: 124325939, Mcad; long-chain-acyl-CoA dehydrogenase: 124321276, 124340281; very long chain acyl-CoA dehydrogenase: Acadvl.
6. trans-Tetradec-2-enoyl-CoA <=> (S)-3-Hydroxytetradecanoyl-CoA. (S)-3-Hydroxytetradecanoyl-CoA <=> trans-Tetradec-2-enoyl-CoA + H2O (R04740, EC 4.2.1.17). Catalysed by enoyl-CoA hydratase: 124326408; enoyl-CoA hydratase / long-chain 3-hydroxyacyl-CoA dehydrogenase: Mtpalpha.
7. (S)-3-Hydroxytetradecanoyl-CoA <=> 3-Oxotetradecanoyl-CoA. (S)-3-Hydroxytetradecanoyl-CoA + NAD+ <=> 3-Oxotetradecanoyl-CoA + NADH (R04739, EC 1.1.1.211, 1.1.1.35). Catalysed by 3-hydroxyacyl-CoA dehydrogenase: 124336826; enoyl-CoA hydratase / long-chain 3-hydroxyacyl-CoA dehydrogenase: Mtpalpha.
8. 3-Oxotetradecanoyl-CoA <=> Lauroyl-CoA + Acetyl-CoA. Lauroyl-CoA + Acetyl-CoA <=> CoA + 3-Oxotetradecanoyl-CoA (R03858, EC 2.3.1.16). Catalysed by acetyl-CoA acyltransferase 2: yip2; acetyl-CoA acyltransferase: Mtpbeta.
9. Lauroyl-CoA => 2-trans-Dodecenoyl-CoA. Lauroyl-CoA + FAD <=> 2-trans-Dodecenoyl-CoA + FADH2 (R03857, EC 1.3.3.6, 1.3.8.7, 1.3.8.8). Catalysed by acyl-CoA oxidase: 124314030, 124343186, 124343187, ACOX1; acyl-CoA dehydrogenase: 124325939, Mcad; long-chain-acyl-CoA dehydrogenase: 124321276, 124340281.
10. 2-trans-Dodecenoyl-CoA <=> (S)-3-Hydroxydodecanoyl-CoA. (S)-3-Hydroxydodecanoyl-CoA <=> 2-trans-Dodecenoyl-CoA + H2O (R04170, EC 4.2.1.17). Catalysed by enoyl-CoA hydratase: 124326408; enoyl-CoA hydratase / long-chain 3-hydroxyacyl-CoA dehydrogenase: Mtpalpha.
11. (S)-3-Hydroxydodecanoyl-CoA <=> 3-Oxododecanoyl-CoA. (S)-3-Hydroxydodecanoyl-CoA + NAD+ <=> 3-Oxododecanoyl-CoA + NADH + H+ (R04741, EC 1.1.1.211, 1.1.1.35). Catalysed by 3-hydroxyacyl-CoA dehydrogenase: 124336826; enoyl-CoA hydratase / long-chain 3-hydroxyacyl-CoA dehydrogenase: Mtpalpha.
12. 3-Oxododecanoyl-CoA <=> Decanoyl-CoA + Acetyl-CoA. Decanoyl-CoA + Acetyl-CoA <=> CoA + 3-Oxododecanoyl-CoA (R04742, EC 2.3.1.16). Catalysed by acetyl-CoA acyltransferase 2: yip2; acetyl-CoA acyltransferase: Mtpbeta.
13. Decanoyl-CoA => trans-Dec-2-enoyl-CoA. Decanoyl-CoA + FAD <=> trans-Dec-2-enoyl-CoA + FADH2 (R04754, EC 1.3.3.6, 1.3.8.7, 1.3.8.8). Catalysed by acyl-CoA oxidase: 124314030, 124343186, 124343187, ACOX1; acyl-CoA dehydrogenase: 124325939, Mcad; long-chain-acyl-CoA dehydrogenase: 124321276, 124340281.
14. trans-Dec-2-enoyl-CoA <=> (S)-Hydroxydecanoyl-CoA. (S)-Hydroxydecanoyl-CoA <=> trans-Dec-2-enoyl-CoA + H2O (R04744, EC 4.2.1.17). Catalysed by enoyl-CoA hydratase: 124326408; enoyl-CoA hydratase / long-chain 3-hydroxyacyl-CoA dehydrogenase: Mtpalpha.
15. (S)-Hydroxydecanoyl-CoA <=> 3-Oxodecanoyl-CoA. (S)-Hydroxydecanoyl-CoA + NAD+ <=> 3-Oxodecanoyl-CoA + NADH + H+ (R04743, EC 1.1.1.211, 1.1.1.35). Catalysed by 3-hydroxyacyl-CoA dehydrogenase: 124336826; enoyl-CoA hydratase / long-chain 3-hydroxyacyl-CoA dehydrogenase: Mtpalpha.
16. 3-Oxodecanoyl-CoA <=> Octanoyl-CoA + Acetyl-CoA. Octanoyl-CoA + Acetyl-CoA <=> CoA + 3-Oxodecanoyl-CoA (R03778, EC 2.3.1.16). Catalysed by acetyl-CoA acyltransferase 2: yip2; acetyl-CoA acyltransferase: Mtpbeta.
17. Octanoyl-CoA => trans-Oct-2-enoyl-CoA. Octanoyl-CoA + FAD <=> trans-Oct-2-enoyl-CoA + FADH2 (R03777, EC 1.3.3.6, 1.3.8.7, 1.3.8.8). Catalysed by acyl-CoA oxidase: 124314030, 124343186, 124343187, ACOX1; acyl-CoA dehydrogenase: 124325939, Mcad; long-chain-acyl-CoA dehydrogenase: 124321276, 124340281.
18. trans-Oct-2-enoyl-CoA <=> (S)-3-Hydroxyoctanoyl-CoA. (S)-3-Hydroxyoctanoyl-CoA <=> trans-Oct-2-enoyl-CoA + H2O (R04746, EC 4.2.1.17). Catalysed by enoyl-CoA hydratase: 124326408; enoyl-CoA hydratase / long-chain 3-hydroxyacyl-CoA dehydrogenase: Mtpalpha.
19. (S)-3-Hydroxyoctanoyl-CoA <=> 3-Oxooctanoyl-CoA. (S)-3-Hydroxyoctanoyl-CoA + NAD+ <=> 3-Oxooctanoyl-CoA + NADH + H+ (R04745, EC 1.1.1.211, 1.1.1.35). Catalysed by 3-hydroxyacyl-CoA dehydrogenase: 124336826; enoyl-CoA hydratase / long-chain 3-hydroxyacyl-CoA dehydrogenase: Mtpalpha.
20. 3-Oxooctanoyl-CoA <=> Hexanoyl-CoA + Acetyl-CoA. Hexanoyl-CoA + Acetyl-CoA <=> CoA + 3-Oxooctanoyl-CoA (R04747, EC 2.3.1.16). Catalysed by acetyl-CoA acyltransferase 2: yip2; acetyl-CoA acyltransferase: Mtpbeta.
21. Hexanoyl-CoA => trans-Hex-2-enoyl-CoA. Hexanoyl-CoA + FAD <=> trans-Hex-2-enoyl-CoA + FADH2 (R04751, EC 1.3.3.6, 1.3.8.1, 1.3.8.5, 1.3.8.7, 1.3.8.8). Catalysed by acyl-CoA oxidase: 124314030, 124343186, 124343187, ACOX1; butyryl-CoA dehydrogenase: Arc42 (124336231); acyl-CoA dehydrogenase: 124325939, Mcad; long-chain-acyl-CoA dehydrogenase: 124321276, 124340281; short-chain 2-methylacyl-CoA dehydrogenase: 124315350.
22. trans-Hex-2-enoyl-CoA <=> (S)-Hydroxyhexanoyl-CoA. (S)-Hydroxyhexanoyl-CoA <=> trans-Hex-2-enoyl-CoA + H2O (R04749, EC 4.2.1.17). Catalysed by enoyl-CoA hydratase: 124326408; enoyl-CoA hydratase / long-chain 3-hydroxyacyl-CoA dehydrogenase: Mtpalpha.
23. (S)-Hydroxyhexanoyl-CoA <=> 3-Oxohexanoyl-CoA. (S)-Hydroxyhexanoyl-CoA + NAD+ <=> 3-Oxohexanoyl-CoA + NADH + H+ (R04748, EC 1.1.1.211, 1.1.1.35). Catalysed by 3-hydroxyacyl-CoA dehydrogenase: 124336826; enoyl-CoA hydratase / long-chain 3-hydroxyacyl-CoA dehydrogenase: Mtpalpha.
24. 3-Oxohexanoyl-CoA <=> Butanoyl-CoA + Acetyl-CoA. Acetyl-CoA + Butanoyl-CoA <=> CoA + 3-Oxohexanoyl-CoA (R01177, EC 2.3.1.16, 2.3.1.9). Catalysed by acetyl-CoA C-acetyltransferase: Acat2 (124315368), Acat1 (124334790); acetyl-CoA acyltransferase 2: yip2; acetyl-CoA acyltransferase: Mtpbeta.
25. Butanoyl-CoA <=> Crotonoyl-CoA. Butanoyl-CoA + FAD <=> FADH2 + Crotonoyl-CoA (R01175, EC 1.3.3.6, 1.3.8.1, 1.3.8.7). Catalysed by acyl-CoA oxidase: 124314030, 124343186, 124343187, ACOX1; butyryl-CoA dehydrogenase: Arc42; acyl-CoA dehydrogenase: 124325939, Mcad; short-chain 2-methylacyl-CoA dehydrogenase: 124315350.
26. Crotonoyl-CoA <=> (S)-3-Hydroxybutanoyl-CoA. (S)-3-Hydroxybutanoyl-CoA <=> Crotonoyl-CoA + H2O (R03026, EC 4.2.1.17). Catalysed by enoyl-CoA hydratase: 124326408; enoyl-CoA hydratase / long-chain 3-hydroxyacyl-CoA dehydrogenase: Mtpalpha.
27. (S)-3-Hydroxybutanoyl-CoA <=> Acetoacetyl-CoA. (S)-3-Hydroxybutanoyl-CoA + NAD+ <=> Acetoacetyl-CoA + NADH + H+ (R01975, EC 1.1.1.35). Catalysed by 3-hydroxyacyl-CoA dehydrogenase: 124336826.
28. Acetoacetyl-CoA <=> Acetyl-CoA. 2 Acetyl-CoA <=> CoA + Acetoacetyl-CoA (R00238, EC 2.3.1.16, 2.3.1.9). Catalysed by acetyl-CoA C-acetyltransferase: Acat2, Acat1; acetyl-CoA acyltransferase 2: yip2; acetyl-CoA acyltransferase: Mtpbeta.

Fatty acid elongation in mitochondria (module M00085, complete in this genome):
1. Acyl-CoA + Acetyl-CoA => 3-Oxoacyl-CoA. Acyl-CoA + Acetyl-CoA <=> CoA + 3-Oxoacyl-CoA (R00391, EC 2.3.1.16). Catalysed by acetyl-CoA acyltransferase 2: yip2; acetyl-CoA acyltransferase: Mtpbeta.
2. 3-Oxoacyl-CoA => (3S)-3-Hydroxyacyl-CoA. (3S)-3-Hydroxyacyl-CoA + NAD+ <=> 3-Oxoacyl-CoA + NADH + H+ (R01778, EC 1.1.1.211, 1.1.1.35). Catalysed by 3-hydroxyacyl-CoA dehydrogenase: 124336826; enoyl-CoA hydratase / long-chain 3-hydroxyacyl-CoA dehydrogenase: Mtpalpha.
3. (3S)-3-Hydroxyacyl-CoA => trans-2,3-Dehydroacyl-CoA. (3S)-3-Hydroxyacyl-CoA <=> trans-2,3-Dehydroacyl-CoA + H2O (R02685, EC 4.2.1.17). Catalysed by enoyl-CoA hydratase: 124326408; enoyl-CoA hydratase / long-chain 3-hydroxyacyl-CoA dehydrogenase: Mtpalpha.
4. trans-2,3-Dehydroacyl-CoA => Acyl-CoA. Acyl-CoA + NADP+ <=> trans-2,3-Dehydroacyl-CoA + NADPH + H+ (R07162, EC 1.3.1.38). Catalysed by mitochondrial enoyl-[acyl-carrier protein] reductase / trans-2-enoyl-CoA reductase: 124326300.
5. From the substrate of step 1: Butanoyl-CoA + Acetyl-CoA <=> 3-Oxohexanoyl-CoA. Reaction R01177 (Acat2, Acat1, yip2, Mtpbeta), as in step 24 of module M00087.
6. 3-Oxohexanoyl-CoA <=> (S)-Hydroxyhexanoyl-CoA. Reaction R04748 (124336826, Mtpalpha), as in step 23 of module M00087.
7. (S)-Hydroxyhexanoyl-CoA <=> trans-Hex-2-enoyl-CoA. Reaction R04749 (124326408, Mtpalpha), as in step 22 of module M00087.
8. trans-Hex-2-enoyl-CoA => Hexanoyl-CoA. trans-Hex-2-enoyl-CoA + NADPH + H+ <=> Hexanoyl-CoA + NADP+ (R06985, EC 1.3.1.38). Catalysed by mitochondrial enoyl-[acyl-carrier protein] reductase / trans-2-enoyl-CoA reductase: 124326300.
9. Hexanoyl-CoA + Acetyl-CoA <=> 3-Oxooctanoyl-CoA. Reaction R04747 (yip2, Mtpbeta), as in step 20 of module M00087.
10. 3-Oxooctanoyl-CoA <=> (S)-3-Hydroxyoctanoyl-CoA. Reaction R04745 (124336826, Mtpalpha), as in step 19 of module M00087.
11. (S)-3-Hydroxyoctanoyl-CoA <=> trans-Oct-2-enoyl-CoA. Reaction R04746 (124326408, Mtpalpha), as in step 18 of module M00087.
12. trans-Oct-2-enoyl-CoA => Octanoyl-CoA. Octanoyl-CoA + NADP+ <=> trans-Oct-2-enoyl-CoA + NADPH + H+ (R03776, EC 1.3.1.38). Catalysed by mitochondrial enoyl-[acyl-carrier protein] reductase / trans-2-enoyl-CoA reductase: 124326300.
13. Octanoyl-CoA + Acetyl-CoA <=> 3-Oxodecanoyl-CoA. Reaction R03778 (yip2, Mtpbeta), as in step 16 of module M00087.
14. 3-Oxodecanoyl-CoA <=> (S)-Hydroxydecanoyl-CoA. Reaction R04743 (124336826, Mtpalpha), as in step 15 of module M00087.
15. (S)-Hydroxydecanoyl-CoA <=> trans-Dec-2-enoyl-CoA. Reaction R04744 (124326408, Mtpalpha), as in step 14 of module M00087.
16. trans-Dec-2-enoyl-CoA => Decanoyl-CoA. Decanoyl-CoA + NADP+ <=> trans-Dec-2-enoyl-CoA + NADPH + H+ (R04753, EC 1.3.1.38). Catalysed by mitochondrial enoyl-[acyl-carrier protein] reductase / trans-2-enoyl-CoA reductase: 124326300.
17. Decanoyl-CoA + Acetyl-CoA <=> 3-Oxododecanoyl-CoA. Reaction R04742 (yip2, Mtpbeta), as in step 12 of module M00087.
18. 3-Oxododecanoyl-CoA <=> (S)-3-Hydroxydodecanoyl-CoA. Reaction R04741 (124336826, Mtpalpha), as in step 11 of module M00087.
19. (S)-3-Hydroxydodecanoyl-CoA <=> 2-trans-Dodecenoyl-CoA. Reaction R04170 (124326408, Mtpalpha), as in step 10 of module M00087.
20. 2-trans-Dodecenoyl-CoA => Lauroyl-CoA. Lauroyl-CoA + NADP+ <=> 2-trans-Dodecenoyl-CoA + NADPH + H+ (R03856, EC 1.3.1.38). Catalysed by mitochondrial enoyl-[acyl-carrier protein] reductase / trans-2-enoyl-CoA reductase: 124326300.
21. Lauroyl-CoA + Acetyl-CoA <=> 3-Oxotetradecanoyl-CoA. Reaction R03858 (yip2, Mtpbeta), as in step 8 of module M00087.
22. 3-Oxotetradecanoyl-CoA <=> (S)-3-Hydroxytetradecanoyl-CoA. Reaction R04739 (124336826, Mtpalpha), as in step 7 of module M00087.
23. (S)-3-Hydroxytetradecanoyl-CoA <=> trans-Tetradec-2-enoyl-CoA. Reaction R04740 (124326408, Mtpalpha), as in step 6 of module M00087.
24. trans-Tetradec-2-enoyl-CoA => Tetradecanoyl-CoA. Tetradecanoyl-CoA + NADP+ <=> trans-Tetradec-2-enoyl-CoA + NADPH + H+ (R03989, EC 1.3.1.38). Catalysed by mitochondrial enoyl-[acyl-carrier protein] reductase / trans-2-enoyl-CoA reductase: 124326300.
25. Tetradecanoyl-CoA + Acetyl-CoA <=> 3-Oxopalmitoyl-CoA. Reaction R03991 (yip2, Mtpbeta), as in step 4 of module M00087.
26. 3-Oxopalmitoyl-CoA <=> (S)-3-Hydroxyhexadecanoyl-CoA. Reaction R04737 (124336826, Mtpalpha), as in step 3 of module M00087.
27. (S)-3-Hydroxyhexadecanoyl-CoA <=> trans-Hexadec-2-enoyl-CoA. Reaction R04738 (124326408, Mtpalpha), as in step 2 of module M00087.
28. trans-Hexadec-2-enoyl-CoA => Palmitoyl-CoA. Palmitoyl-CoA + NADP+ <=> trans-Hexadec-2-enoyl-CoA + NADPH + H+ (R01278, EC 1.3.1.38). Catalysed by mitochondrial enoyl-[acyl-carrier protein] reductase / trans-2-enoyl-CoA reductase: 124326300.

beta-Oxidation, peroxisome, VLCFA (module M00861, complete in this genome):
1. (6Z,9Z,12Z,15Z,18Z,21Z)-Tetracosahexaenoyl-CoA => (2E,6Z,9Z,12Z,15Z,18Z,21Z)-Tetracosaheptaenoyl-CoA. (6Z,9Z,12Z,15Z,18Z,21Z)-Tetracosahexaenoyl-CoA + Oxygen <=> (2E,6Z,9Z,12Z,15Z,18Z,21Z)-Tetracosaheptaenoyl-CoA + Hydrogen peroxide (R07934, EC 1.3.3.6). Catalysed by acyl-CoA oxidase: 124314030, 124343186, 124343187, ACOX1.
2. (2E,6Z,9Z,12Z,15Z,18Z,21Z)-Tetracosaheptaenoyl-CoA => (3R,6Z,9Z,12Z,15Z,18Z,21Z)-3-Hydroxytetracosahexaenoyl-CoA. (3R,6Z,9Z,12Z,15Z,18Z,21Z)-3-Hydroxytetracosahexaenoyl-CoA <=> (2E,6Z,9Z,12Z,15Z,18Z,21Z)-Tetracosaheptaenoyl-CoA + H2O (R07935, EC 4.2.1.119). Catalysed by (3R)-3-hydroxyacyl-CoA dehydrogenase / 3a,7a,12a-trihydroxy-5b-cholest-24-enoyl-CoA hydratase / enoyl-CoA hydratase 2: Mfe2 (124349493).
3. (3R,6Z,9Z,12Z,15Z,18Z,21Z)-3-Hydroxytetracosahexaenoyl-CoA => (6Z,9Z,12Z,15Z,18Z,21Z)-3-Oxotetracosahexaenoyl-CoA. (3R,6Z,9Z,12Z,15Z,18Z,21Z)-3-Hydroxytetracosahexaenoyl-CoA + NAD+ <=> (6Z,9Z,12Z,15Z,18Z,21Z)-3-Oxotetracosahexaenoyl-CoA + NADH + H+ (R07936, EC 1.1.1.-). Catalysed by (3R)-3-hydroxyacyl-CoA dehydrogenase / 3a,7a,12a-trihydroxy-5b-cholest-24-enoyl-CoA hydratase / enoyl-CoA hydratase 2: Mfe2.
4. (6Z,9Z,12Z,15Z,18Z,21Z)-3-Oxotetracosahexaenoyl-CoA => (4Z,7Z,10Z,13Z,16Z,19Z)-Docosahexaenoyl-CoA. (4Z,7Z,10Z,13Z,16Z,19Z)-Docosahexaenoyl-CoA + Acetyl-CoA <=> CoA + (6Z,9Z,12Z,15Z,18Z,21Z)-3-Oxotetracosahexaenoyl-CoA (R07937, EC 2.3.1.176). Catalysed by sterol carrier protein 2: 124336994.
5. New starting compound: (6Z,9Z,12Z,15Z,18Z)-Tetracosapentaenoyl-CoA => (2E,6Z,9Z,12Z,15Z,18Z)-Tetracosahexaenoyl-CoA. (6Z,9Z,12Z,15Z,18Z)-Tetracosapentaenoyl-CoA + Oxygen <=> (2E,6Z,9Z,12Z,15Z,18Z)-Tetracosahexaenoyl-CoA + Hydrogen peroxide (R07950, EC 1.3.3.6). Catalysed by acyl-CoA oxidase: 124314030, 124343186, 124343187, ACOX1.
6. (2E,6Z,9Z,12Z,15Z,18Z)-Tetracosahexaenoyl-CoA => (3R,6Z,9Z,12Z,15Z,18Z)-3-Hydroxytetracosapentaenoyl-CoA. (3R,6Z,9Z,12Z,15Z,18Z)-3-Hydroxytetracosapentaenoyl-CoA <=> (2E,6Z,9Z,12Z,15Z,18Z)-Tetracosahexaenoyl-CoA + H2O (R07951, EC 4.2.1.119). Catalysed by (3R)-3-hydroxyacyl-CoA dehydrogenase / 3a,7a,12a-trihydroxy-5b-cholest-24-enoyl-CoA hydratase / enoyl-CoA hydratase 2: Mfe2.
7. (3R,6Z,9Z,12Z,15Z,18Z)-3-Hydroxytetracosapentaenoyl-CoA => (6Z,9Z,12Z,15Z,18Z)-3-Oxotetracosapentaenoyl-CoA. (3R,6Z,9Z,12Z,15Z,18Z)-3-Hydroxytetracosapentaenoyl-CoA + NAD+ <=> (6Z,9Z,12Z,15Z,18Z)-3-Oxotetracosapentaenoyl-CoA + NADH + H+ (R07952, EC 1.1.1.-). Catalysed by (3R)-3-hydroxyacyl-CoA dehydrogenase / 3a,7a,12a-trihydroxy-5b-cholest-24-enoyl-CoA hydratase / enoyl-CoA hydratase 2: Mfe2.
8. (6Z,9Z,12Z,15Z,18Z)-3-Oxotetracosapentaenoyl-CoA => (4Z,7Z,10Z,13Z,16Z)-Docosapentaenoyl-CoA. (4Z,7Z,10Z,13Z,16Z)-Docosapentaenoyl-CoA + Acetyl-CoA <=> CoA + (6Z,9Z,12Z,15Z,18Z)-3-Oxotetracosapentaenoyl-CoA (R07953, EC 2.3.1.176). Catalysed by sterol carrier protein 2: 124336994.

Fatty acid biosynthesis, initiation (module M00082, partly present):
1. Acetyl-CoA => Malonyl-CoA. ATP + Acetyl-CoA + HCO3- <=> ADP + Orthophosphate + Malonyl-CoA (R00742, EC 6.4.1.2). Catalysed by acetyl-CoA carboxylase / biotin carboxylase 1: ACC (124329232).
2. Malonyl-CoA => Malonyl-[acyl-carrier protein]. Malonyl-CoA + Acyl-carrier protein <=> CoA + Malonyl-[acyl-carrier protein] (R01626, EC 2.3.1.39). Catalysed by [acyl-carrier-protein] S-malonyltransferase: beg (124351974).
3. From the substrate of step 1: Acetyl-CoA => Acetyl-[acyl-carrier protein]. Reaction R01624. No gene is listed for this step.
4. Acetyl-[acyl-carrier protein] + Malonyl-[acyl-carrier protein] => Acetoacetyl-[acp]. Acetyl-[acyl-carrier protein] + Malonyl-[acyl-carrier protein] <=> Acetoacetyl-[acp] + CO2 + Acyl-carrier protein (R04355, EC 2.3.1.179). Catalysed by 3-oxoacyl-[acyl-carrier-protein] synthase II: 124327588.

Further reactions:
- But-2-enoyl-[acyl-carrier protein] => Butyryl-[acp]. Butyryl-[acp] + NADP+ <=> But-2-enoyl-[acyl-carrier protein] + NADPH + H+ (R04430, EC 1.3.1.-). Catalysed by mitochondrial enoyl-[acyl-carrier protein] reductase / trans-2-enoyl-CoA reductase: 124326300.
- Butyryl-[acp] + Malonyl-[acyl-carrier protein] => 3-Oxohexanoyl-[acp]. Butyryl-[acp] + Malonyl-[acyl-carrier protein] <=> 3-Oxohexanoyl-[acp] + CO2 + Acyl-carrier protein (R04952, EC 2.3.1.179). Catalysed by 3-oxoacyl-[acyl-carrier-protein] synthase II: 124327588.
- trans-Hex-2-enoyl-[acp] => Hexanoyl-[acp]. Hexanoyl-[acp] + NADP+ <=> trans-Hex-2-enoyl-[acp] + NADPH + H+ (R04956, EC 1.3.1.-). Catalysed by mitochondrial enoyl-[acyl-carrier protein] reductase / trans-2-enoyl-CoA reductase: 124326300.
- Hexanoyl-[acp] + Malonyl-[acyl-carrier protein] => 3-Oxooctanoyl-[acp]. Hexanoyl-[acp] + Malonyl-[acyl-carrier protein] <=> 3-Oxooctanoyl-[acp] + CO2 + Acyl-carrier protein (R04957, EC 2.3.1.179). Catalysed by 3-oxoacyl-[acyl-carrier-protein] synthase II: 124327588.
- trans-Oct-2-enoyl-[acp] => Octanoyl-[acp]. Octanoyl-[acp] + NADP+ <=> trans-Oct-2-enoyl-[acp] + NADPH + H+ (R04959, EC 1.3.1.-). Catalysed by mitochondrial enoyl-[acyl-carrier protein] reductase / trans-2-enoyl-CoA reductase: 124326300.
- Octanoyl-[acp] + Malonyl-[acyl-carrier protein] => 3-Oxodecanoyl-[acp]. Octanoyl-[acp] + Malonyl-[acyl-carrier protein] <=> 3-Oxodecanoyl-[acp] + CO2 + Acyl-carrier protein (R04960, EC 2.3.1.179). Catalysed by 3-oxoacyl-[acyl-carrier-protein] synthase II: 124327588.
- trans-Dec-2-enoyl-[acp] => Decanoyl-[acp]. Decanoyl-[acp] + NADP+ <=> trans-Dec-2-enoyl-[acp] + NADPH + H+ (R04962, EC 1.3.1.-). Catalysed by mitochondrial enoyl-[acyl-carrier protein] reductase / trans-2-enoyl-CoA reductase: 124326300.
- Decanoyl-[acp] + Malonyl-[acyl-carrier protein] => 3-Oxododecanoyl-[acp]. Decanoyl-[acp] + Malonyl-[acyl-carrier protein] <=> 3-Oxododecanoyl-[acp] + CO2 + Acyl-carrier protein (R04963, EC 2.3.1.179). Catalysed by 3-oxoacyl-[acyl-carrier-protein] synthase II: 124327588.
- trans-Dodec-2-enoyl-[acp] => Dodecanoyl-[acyl-carrier protein]. Dodecanoyl-[acyl-carrier protein] + NADP+ <=> trans-Dodec-2-enoyl-[acp] + NADPH + H+ (R04725, EC 1.3.1.-). Catalysed by mitochondrial enoyl-[acyl-carrier protein] reductase / trans-2-enoyl-CoA reductase: 124326300.
- Dodecanoyl-[acyl-carrier protein] + Malonyl-[acyl-carrier protein] => 3-Oxotetradecanoyl-[acp]. Dodecanoyl-[acyl-carrier protein] + Malonyl-[acyl-carrier protein] <=> 3-Oxotetradecanoyl-[acp] + CO2 + Acyl-carrier protein (R04726, EC 2.3.1.179). Catalysed by 3-oxoacyl-[acyl-carrier-protein] synthase II: 124327588.
- trans-Tetradec-2-enoyl-[acp] => Tetradecanoyl-[acp]. Tetradecanoyl-[acp] + NADP+ <=> trans-Tetradec-2-enoyl-[acp] + NADPH + H+ (R04967, EC 1.3.1.-). Catalysed by mitochondrial enoyl-[acyl-carrier protein] reductase / trans-2-enoyl-CoA reductase: 124326300.
- Tetradecanoyl-[acp] + Malonyl-[acyl-carrier protein] => 3-Oxohexadecanoyl-[acp]. Tetradecanoyl-[acp] + Malonyl-[acyl-carrier protein] <=> 3-Oxohexadecanoyl-[acp] + CO2 + Acyl-carrier protein (R04968, EC 2.3.1.179). Catalysed by 3-oxoacyl-[acyl-carrier-protein] synthase II: 124327588.
- trans-Hexadec-2-enoyl-[acp] => Hexadecanoyl-[acp]. Hexadecanoyl-[acp] + NADP+ <=> trans-Hexadec-2-enoyl-[acp] + NADPH + H+ (R04970, EC 1.3.1.-). Catalysed by mitochondrial enoyl-[acyl-carrier protein] reductase / trans-2-enoyl-CoA reductase: 124326300.
- Hexadecanoic acid => Palmitoyl-CoA. ATP + Hexadecanoic acid + CoA <=> AMP + Palmitoyl-CoA + Diphosphate (R01280, EC 6.2.1.3). Catalysed by long-chain-fatty-acid---CoA ligase: 124311004, 124311007, 124311009, 124321122, 124336929, 124350949; long-chain-fatty-acid---CoA ligase: 124312869.
- Hexadecanoyl-[acp] => 3-Oxostearoyl-[acp]. Hexadecanoyl-[acp] + Malonyl-[acyl-carrier protein] <=> 3-Oxostearoyl-[acp] + Acyl-carrier protein + CO2 (R07762, EC 2.3.1.179, 2.3.1.199). Catalysed by 3-oxoacyl-[acyl-carrier-protein] synthase II: 124327588; elongation of very long chain fatty acids protein 6: 124342043, 124350642.
- Palmitoyl-CoA => Hexadecanoic acid. Palmitoyl-CoA + H2O <=> CoA + Hexadecanoic acid (R01274, EC 3.1.2.22). Catalysed by palmitoyl-protein thioesterase: Ppt1 (124341236), Ppt2 (124343502).
- Palmitoyl-CoA => 3-Oxostearoyl-CoA. Malonyl-CoA + Palmitoyl-CoA <=> 3-Oxostearoyl-CoA + CoA + CO2 (R07758, EC 2.3.1.199). Catalysed by elongation of very long chain fatty acids protein 6: 124342043, 124350642.
- 3-Oxostearoyl-CoA => 3-Hydroxyoctadecanoyl-CoA. 3-Oxostearoyl-CoA + NADPH + H+ <=> 3-Hydroxyoctadecanoyl-CoA + NADP+ (R07759, EC 1.1.1.330). Catalysed by 17beta-estradiol 17-dehydrogenase / very-long-chain 3-oxoacyl-CoA reductase: 124313117, 124320595, 124320627, 124320697, 124320827, 124329011, 124329018, 124330255.
- 3-Hydroxyoctadecanoyl-CoA => (2E)-Octadecenoyl-CoA. 3-Hydroxyoctadecanoyl-CoA <=> (2E)-Octadecenoyl-CoA + H2O (R07760, EC 4.2.1.134). Catalysed by very-long-chain (3R)-3-hydroxyacyl-CoA dehydratase: Hacd2 (124338600), 124350954.
- (2E)-Octadecenoyl-CoA => Stearoyl-CoA. (2E)-Octadecenoyl-CoA + NADPH + H+ <=> Stearoyl-CoA + NADP+ (R07761, EC 1.3.1.93). Catalysed by very-long-chain enoyl-CoA reductase: Sc2 (124314574).
- Links Stearoyl-CoA and Oleoyl-CoA. Stearoyl-CoA + 2 Ferrocytochrome b5 + Oxygen + 2 H+ <=> Oleoyl-CoA + 2 Ferricytochrome b5 + 2 H2O (R02222, EC 1.14.19.1). Catalysed by stearoyl-CoA desaturase (Delta-9 desaturase): 124336271, 124336303, 124336818, 124341165.
- L-Palmitoylcarnitine => Palmitoyl-CoA. Palmitoyl-CoA + L-Carnitine <=> CoA + L-Palmitoylcarnitine (R01923, EC 2.3.1.21). Catalysed by carnitine O-palmitoyltransferase 1, liver isoform: whd (124312889); carnitine O-palmitoyltransferase 2: CPT2 (124348902).
- Malonate => Malonyl-CoA. ATP + Malonate + CoA <=> AMP + Diphosphate + Malonyl-CoA (R12300, EC 6.2.1.76, 6.2.1.-). Catalysed by malonyl-CoA/methylmalonyl-CoA synthetase: 124329057, 124329064.

Other genes on the map:
- 124313931: elongation of very long chain fatty acids protein 1-like isoform X1 [K10249; EC 2.3.1.199]
- 124315513: elongation of very long chain fatty acids protein 4-like isoform X1 [K10249; EC 2.3.1.199]
- 124336405: elongation of very long chain fatty acids protein AAEL008004-like [K10249; EC 2.3.1.199]
- 124341254: elongation of very long chain fatty acids protein AAEL008004-like [K10249; EC 2.3.1.199]
- 124341245: elongation of very long chain fatty acids protein AAEL008004-like [K10250; EC 2.3.1.199]
- 124341250: elongation of very long chain fatty acids protein AAEL008004-like [K10250; EC 2.3.1.199]
- 124341253: elongation of very long chain fatty acids protein AAEL008004-like [K10250; EC 2.3.1.199]
- 124341256: elongation of very long chain fatty acids protein AAEL008004-like [K10250; EC 2.3.1.199]
- 124341259: elongation of very long chain fatty acids protein AAEL008004-like [K10250; EC 2.3.1.199]
- 124314470: estradiol 17-beta-dehydrogenase 8-like [K13370; EC 1.1.1.62, 1.1.1.239]

Modules complete in this genome:
- beta-Oxidation, acyl-CoA synthesis (M00086)
- Fatty acid elongation in endoplasmic reticulum (M00415)
- Fatty acid elongation in mitochondria (M00085)
- beta-Oxidation (M00087)
- beta-Oxidation, peroxisome, VLCFA (M00861)
